VYCS01-draft (chinnyy/Gapseq_sponge_MAGs): Dummy subsystem
Organism: an organism or community that the file does not name
15 reactions and 5 genes.

reaction | equation | compartment | EC | gene rule | PMID
rxn00011_c0: pyruvate:thiamin diphosphate acetaldehydetransferase (decarboxylating) | Pyruvate + TPP + H+ => CO2 + 2-Hydroxyethyl-ThPP | cytosol | 4.1.1.1 | contig_1_1012752_1014416 | -
rxn00806_c0: L-Leucine:2-oxoglutarate aminotransferase | 2-Oxoglutarate + L-Leucine <=> L-Glutamate + 4MOP | cytosol | 2.6.1.42 | contig_1_337643_336744 or contig_1_332697_333578 | -
rxn00903_c0: L-Valine:2-oxoglutarate aminotransferase | 2-Oxoglutarate + L-Valine <=> L-Glutamate + 3-Methyl-2-oxobutanoate | cytosol | 2.6.1.42 | contig_1_337643_336744 or contig_1_332697_333578 | -
rxn01575_c0: L-Isoleucine:2-oxoglutarate aminotransferase | 2-Oxoglutarate + L-Isoleucine <=> L-Glutamate + 3MOP | cytosol | 2.6.1.42 | contig_1_337643_336744 or contig_1_332697_333578 | -
rxn02186_c0: 2,3-Dihydroxy-3-methylbutanoate:NADP+ oxidoreductase (isomerizing) | H+ + NADPH + ALCTT => NADP + 2,3-Dihydroxy-isovalerate | cytosol | 1.1.1.86, 1.1.1.89 | contig_1_1081497_1082489 | -
rxn00898_c0: 2,3-Dihydroxy-3-methylbutanoate hydro-lyase | 2,3-Dihydroxy-isovalerate => H2O + 3-Methyl-2-oxobutanoate | cytosol | 4.2.1.9 | contig_1_1057784_1056117 | -
rxn03068_c0: (R)-2,3-Dihydroxy-3-methylbutanoate:NADP+ oxidoreductase (isomerizing) | NADP + 2,3-Dihydroxy-isovalerate <=> H+ + NADPH + 2-Oxo-3-hydroxyisovalerate | cytosol | 1.1.1.86, 1.1.1.89 | contig_1_1081497_1082489 | -
rxn15511_c0: (S)-2-Acetolactate methylmutase | (2S)-2-hydroxy-2-methyl-3-oxobutanoate <=> 2-Oxo-3-hydroxyisovalerate | cytosol | 1.1.1.86, 1.1.1.89 | contig_1_1081497_1082489 | -
rxn03436_c0: (S)-2-Aceto-2-hydroxybutanoate:NADP+ oxidoreductase (isomerizing) | 2-Aceto-2-hydroxybutanoate <=> (R)-3-Hydroxy-3-methyl-2-oxopentanoate | cytosol | 1.1.1.86, 1.1.1.89 | contig_1_1081497_1082489 | -
rxn03435_c0: (R)-2,3-Dihydroxy-3-methylpentanoate:NADP+ oxidoreductase (isomerizing) | NADP + 2,3-Dihydroxy-3-methylvalerate <=> H+ + NADPH + (R)-3-Hydroxy-3-methyl-2-oxopentanoate | cytosol | 1.1.1.86, 1.1.1.89 | contig_1_1081497_1082489 | -
rxn08764_c0: ketol-acid reductoisomerase (2-Acetolactate) | H+ + NADPH + 2-Aceto-2-hydroxybutanoate <=> NADP + 2,3-Dihydroxy-3-methylvalerate | cytosol | 1.1.1.86, 1.1.1.89 | contig_1_1081497_1082489 | -
rxn03437_c0: (R)-2,3-Dihydroxy-3-methylpentanoate hydro-lyase | 2,3-Dihydroxy-3-methylvalerate => H2O + 3MOP | cytosol | 4.2.1.9 | contig_1_1057784_1056117 | -
rxn09889_c0: dihydroxy-acid dehydratase (2,3-dihydroxy-3-methylpentanoate) | 2,3-Dihydroxy-3-methylvalerate => H2O + (R)-2-Oxo-3-methylpentanoate | cytosol | 4.2.1.9 | contig_1_1057784_1056117 | -
rxn15466_c0: (R)-2,3-Dihydroxy-3-methylbutanoate:NADP+ oxidoreductase (isomerizing) | NADP + (2R)-2,3-dihydroxy-3-methylbutanoate <=> H+ + NADPH + (2S)-2-hydroxy-2-methyl-3-oxobutanoate | cytosol | 1.1.1.86, 1.1.1.89 | contig_1_1081497_1082489 | -
rxn15467_c0: (R)-2,3-Dihydroxy-3-methylbutanoate hydro-lyase | (2R)-2,3-dihydroxy-3-methylbutanoate => H2O + 3-Methyl-2-oxobutanoate | cytosol | 4.2.1.9 | contig_1_1057784_1056117 | -